# Riboflavin metabolism - Secondary endosymbiont of Heteropsylla cubana
KEGG pathway sehc00740
Organism: Secondary endosymbiont of Heteropsylla cubana (Prokaryotes > Bacteria > Enterobacteria > unclassified aphid symbionts)
Derived from the reference map by orthology, which does not show that the pathway is active here.
Class: Metabolism > Metabolism of cofactors and vitamins

Riboflavin biosynthesis, plants and bacteria, GTP => riboflavin/FMN/FAD (module M00125, partly present)
1. GTP => 2,5-Diamino-6-(5-phospho-D-ribosylamino)pyrimidin-4(3H)-one. GTP + 4 H2O <=> Formate + 2,5-Diamino-6-(5-phospho-D-ribosylamino)pyrimidin-4(3H)-one + 2 Orthophosphate (R00425, EC 3.5.4.25). Catalysed by GTP cyclohydrolase II: A35E_00249.
2. 2,5-Diamino-6-(5-phospho-D-ribosylamino)pyrimidin-4(3H)-one => 5-Amino-6-(5'-phosphoribosylamino)uracil. 2,5-Diamino-6-(5-phospho-D-ribosylamino)pyrimidin-4(3H)-one + H2O <=> 5-Amino-6-(5'-phosphoribosylamino)uracil + Ammonia (R03459, EC 3.5.4.26). Catalysed by diaminohydroxyphosphoribosylaminopyrimidine deaminase / 5-amino-6-(5-phosphoribosylamino)uracil reductase: A35E_00381.
3. 5-Amino-6-(5'-phosphoribosylamino)uracil => 5-Amino-6-(5'-phospho-D-ribitylamino)uracil. 5-Amino-6-(5'-phospho-D-ribitylamino)uracil + NADP+ <=> 5-Amino-6-(5'-phosphoribosylamino)uracil + NADPH + H+ (R03458, EC 1.1.1.193). Catalysed by diaminohydroxyphosphoribosylaminopyrimidine deaminase / 5-amino-6-(5-phosphoribosylamino)uracil reductase: A35E_00381.
4. 5-Amino-6-(5'-phospho-D-ribitylamino)uracil => 5-Amino-6-(1-D-ribitylamino)uracil. Reaction R07280. No gene is listed for this step.
5. New starting compound: D-Ribulose 5-phosphate => L-3,4-Dihydroxybutan-2-one 4-phosphate. D-Ribulose 5-phosphate <=> L-3,4-Dihydroxybutan-2-one 4-phosphate + Formate (R07281, EC 4.1.99.12). Catalysed by 3,4-dihydroxy 2-butanone 4-phosphate synthase: A35E_00177.
6. 5-Amino-6-(1-D-ribitylamino)uracil + L-3,4-Dihydroxybutan-2-one 4-phosphate => 6,7-Dimethyl-8-(D-ribityl)lumazine. 5-Amino-6-(1-D-ribitylamino)uracil + L-3,4-Dihydroxybutan-2-one 4-phosphate <=> 6,7-Dimethyl-8-(D-ribityl)lumazine + 2 H2O + Orthophosphate (R04457, EC 2.5.1.78). Catalysed by 6,7-dimethyl-8-ribityllumazine synthase: A35E_00382.
7. 6,7-Dimethyl-8-(D-ribityl)lumazine => Riboflavin. 2 6,7-Dimethyl-8-(D-ribityl)lumazine <=> Riboflavin + 5-Amino-6-(1-D-ribitylamino)uracil (R00066, EC 2.5.1.9). Catalysed by riboflavin synthase: A35E_00423.
8. Riboflavin => FMN. ATP + Riboflavin <=> ADP + FMN (R00549, EC 2.7.1.26). Catalysed by riboflavin kinase / FMN adenylyltransferase: A35E_00482.
9. FMN => FAD. ATP + FMN <=> Diphosphate + FAD (R00161, EC 2.7.7.2). Catalysed by riboflavin kinase / FMN adenylyltransferase: A35E_00482.

Further reactions
  Riboflavin => Reduced riboflavin. Reduced riboflavin + NADP+ <=> Riboflavin + NADPH + H+ (R05707, EC 1.5.1.41). Catalysed by NAD(P)H-flavin reductase: A35E_00237.
  FMN => Reduced FMN. Reduced FMN + NAD+ <=> FMN + NADH + H+ (R05705, EC 1.5.1.41). Catalysed by NAD(P)H-flavin reductase: A35E_00237.
  Riboflavin => Reduced riboflavin. Reduced riboflavin + NAD+ <=> Riboflavin + NADH + H+ (R09750, EC 1.5.1.41). Catalysed by NAD(P)H-flavin reductase: A35E_00237.

Compounds on the reference map, across all species
FAD; GTP; FMN; D-Ribulose 5-phosphate; Dimethylallyl diphosphate; Riboflavin; Ribitol; Reduced riboflavin; 5-Amino-6-(5'-phosphoribosylamino)uracil; 2,5-Diamino-6-(5-phospho-D-ribosylamino)pyrimidin-4(3H)-one; FADH2; Prenol; Lumichrome; Reduced FMN; Dimethylbenzimidazole; 6,7-Dimethyl-8-(D-ribityl)lumazine; 5-Amino-6-(5'-phospho-D-ribitylamino)uracil; 5-Amino-6-(1-D-ribitylamino)uracil; 7-Hydroxy-6-methyl-8-ribityllumazine; L-3,4-Dihydroxybutan-2-one 4-phosphate; 2-Amino-5-formylamino-6-(5-phospho-D-ribosylamino)pyrimidin-4(3H)-one; 2,5-Diamino-6-(5-phospho-D-ribitylamino)pyrimidin-4(3H)-one; Dimethylallyl phosphate; Prenylated FMNH2

Related pathways
  Pentose phosphate pathway; Pentose and glucuronate interconversions; Purine metabolism; Terpenoid backbone biosynthesis
